Pathway: ABC transporters - Mycoplasmoides gallisepticum F
KEGG pathway mgf02010
Organism: Mycoplasmoides gallisepticum F (Prokaryotes > Bacteria > Mycoplasmatota > Mycoplasmoides)
Derived from the reference map by orthology, which does not show that the pathway is active here.
Class: Environmental Information Processing > Membrane transport

The ATP-binding cassette (ABC) transporters form one of the largest known protein families, and are widespread in bacteria, archaea, and eukaryotes. They couple ATP hydrolysis to active transport of a wide variety of substrates such as ions, sugars, lipids, sterols, peptides, proteins, and drugs. The structure of a prokaryotic ABC transporter usually consists of three components; typically two integral membrane proteins each having six transmembrane segments, two peripheral proteins that bind and hydrolyze ATP, and a periplasmic (or lipoprotein) substrate-binding protein. Many of the genes for the three components form operons as in fact observed in many bacterial and archaeal genomes. On the other hand, in a typical eukaryotic ABC transporter, the membrane spanning protein and the ATP-binding protein are fused, forming a multi-domain protein with the membrane-spanning domain (MSD) and the nucleotide-binding domain (NBD).

## Interactions and regulation (reference wiring, genes placed by orthology)
- Key: -> activation, -| inhibition, => induced expression, =| repressed expression, --- binding, -+- dissociation, ..> indirect effect, -/- lost interaction, ... state change.
- Orthophosphate is linked to the complex of pstB + pstC + pstS (relation type not given)
- Orthophosphoric monoester is linked to the complex of hatB + hatC + hatA (relation type not given)
- Spermidine/Putrescine is linked to the complex of potA + potB + potC + MGF_2711 [potD] (relation type not given)
- Maltose/Maltodextrin is linked to ugpC/malK/MGF_4253 [msmX] (relation type not given)
- Galactose oligosaccharide/Cyclomaltodextrin/Maltodextrin is linked to the complex of ugpC/malK/MGF_4253 [msmX] + malG + malC (relation type not given)
- Melibiose/Raffinose/Isomaltotriose is linked to ugpC/malK/MGF_4253 [msmX] (relation type not given)
- Mannitol/D-Sorbitol is linked to ugpC/malK/MGF_4253 [msmX] (relation type not given)
- Sucrose/Maltose/alpha,alpha-Trehalose is linked to ugpC/malK/MGF_4253 [msmX] (relation type not given)
- Oligopeptide is linked to the complex of dppF + dppD + dppC + dppB + oppA_2 (relation type not given)
- Cellobiose is linked to ugpC/malK/MGF_4253 [msmX] (relation type not given)
- alpha-1,5-L-Arabinobiose/alpha-1,5-L-Arabinotriose/alpha-1,5-L-Arabinotetraose is linked to ugpC/malK/MGF_4253 [msmX] (relation type not given)
- Chitobiose is linked to ugpC/malK/MGF_4253 [msmX] (relation type not given)
- D-Glucose/D-Mannose is linked to ugpC/malK/MGF_4253 [msmX] (relation type not given)
- Adenosine/Inosine/Uridine is linked to the complex of MGF_4760 [bmpA] + MGF_1577 [nupC] + MGF_1558 [nupA] + MGF_1567 [nupB] (relation type not given)
- Biotin is linked to the complex of cbiQ + cbiO_2 + cbiO_1 (relation type not given)

## Genes
- ugpC (MGF_0247): putative ABC-type sn-glycerol-3-phosphate transport system ATP-binding protein [K10112; EC 7.5.2.-]
- pstS (MGF_0294): ABC-type phosphate transport system periplasmic phosphate binding protein [K02040]
- pstC (MGF_0303): ABC-type phosphate transport system permease pstC/pstA [K02037, K02038]
- pstB (MGF_0310): ABC-type phosphate transport system ATP-binding protein pstB [K02036; EC 7.3.2.1]
- MGF_1558: ABC-type transport system ATP-binding protein [K23537]
- MGF_1567: ABC-type transport system permease [K23535]
- MGF_1577: ABC-type transport system permease [K23536]
- cbiO_2 (MGF_1624): ABC-type cobalt transport ATP-binding protein [K16786; EC 7.-.-.-]
- cbiO_1 (MGF_1629): ABC-type cobalt transport ATP-binding protein [K16787; EC 7.-.-.-]
- cbiQ (MGF_1637): ABC-type cobalt transport permease protein [K16785]
- oppA_2 (MGF_2239): putative ABC-type oligopeptide transport solute binding protein OppA [K15580]
- dppB (MGF_2253): ABC-type dipeptide/oligopeptide/nickel transport system permease protein (DppB/OppB) [K15581]
- dppC (MGF_2261): ABC-type dipeptide/oligopeptide/nickel transport system permease protein (DppC/OppC) [K15582]
- dppD (MGF_2271): ABC-type dipeptide/oligopeptide/nickel transport system ATP-binding protein (DppD/OppD) [K15583]
- dppF (MGF_2285): ABC-type dipeptide/oligopeptide/nickel transport ATP-binding protein DppF [K10823]
- dppB (MGF_2312): ABC-type dipeptide/oligopeptide/nickel transport system permease protein (DppB/OppB) domain protein [K15581]
- dppC (MGF_2322): ABC-type dipeptide/oligopeptide/nickel transport system permease protein (DppC/OppC) [K15582]
- dppD (MGF_2327): ABC-type dipeptide/oligopeptide/nickel transport system ATP-binding protein (DppD/OppD) [K15583]
- dppF (MGF_2336): ABC-type dipeptide/oligopeptide/nickel transport ATP-binding protein [K10823]
- potA (MGF_2687): ABC-type spermidine/putrescine import ATP-binding protein potA [K11072; EC 7.6.2.11]
- potB (MGF_2698): ABC-type spermidine/putrescine transport system permease component I [K11071]
- potC (MGF_2705): ABC-type spermidine/putrescine transport system permease component II [K11070]
- MGF_2711: putative ABC-type spermidine/putrescine-binding periplasmic transport protein potD [K11069]
- MGF_3364: ABC-type multidrug transport system permease/ATP-binding protein [K18888]
- MGF_3370: ABC transporter ATP-binding protein [K18887]
- malC (MGF_3486): ABC-type maltose/maltodextrin transporter permease MALC [K15771]
- malG (MGF_3501): ABC-type maltose/maltodextrin transporter permease MalG [K15772]
- malK (MGF_3505): ABC-type maltose/maltodextrin transporter ATP-binding protein MalK [K10112; EC 7.5.2.-]
- MGF_4030: putative ABC-type multidrug transport system permease component [K11051]
- MGF_4035: ABC-type multidrug-like transport system ATP-binding protein [K11050]
- MGF_4253: ABC-type sugar transport system ATP-binding protein [K10112; EC 7.5.2.-]
- hatC (MGF_4484): ABC-type high affinity transport system permease HatC [K02042]
- hatB (MGF_4487): ABC-type high affinity transport system ATPase HatB [K02041; EC 7.3.2.2]
- hatA (MGF_4496): ABC-type high affinity transport system protein HatA [K02044]
- MGF_4760: macrophage-activating lipoprotein-like protein [K07335]

## Compounds on the reference map, across all species
Orthophosphate; L-Glutamate; D-Glucose; Heme; Manganese; Glycine; Zinc cation; L-Alanine; L-Lysine; L-Aspartate; Glutathione; Sulfate; L-Arginine; L-Glutamine; L-Serine; Copper; L-Ornithine; L-Phenylalanine; Urea; Nitrite; Sucrose; sn-Glycerol 3-phosphate; D-Fructose; Oligopeptide; Dipeptide; Choline; Glycerol; Biotin; D-Ribose; L-Leucine; Putrescine; L-Histidine; myo-Inositol; N-Acetyl-D-glucosamine; L-Proline; L-Amino acid; D-Mannose; Cobalt ion; D-Xylose; L-Valine; Cellobiose; L-Threonine; Maltose; Adenosine; Lactose; Nitrate; Taurine; Riboflavin; L-Arabinose; HCO3-; Nickel; Inosine; Uridine; Spermidine; Thiosulfate; Deoxyguanosine; D-Galacturonate; Lipopolysaccharide; Thiamine; Xylitol; Guanosine; Mannitol; L-Isoleucine; 5-Aminolevulinate; Pectate; Cytidine; Carnitine; L-Cystine; Raffinose; Erythritol; Deoxyuridine; Deoxyadenosine; Betaine; D-Sorbitol; D-Methionine; Phospholipid; Deoxycytidine; Choline sulfate; Cyclomaltodextrin; alpha,alpha-Trehalose; Orthophosphoric monoester; Hydroxyproline; Inositol 1-phosphate; 4-Trimethylammoniobutanoate; 4-Amino-5-hydroxymethyl-2-methylpyrimidine; Sodium cation; Cyanate; D-Allose; Phthalate; Xylobiose; Bacitracin; Chitobiose; Nopaline; D-Rhamnose; Xanthosine; Lipoprotein; Maltotriose; Maltodextrin; Oleandomycin; Isomaltotriose; Digalacturonate; 2-Aminoethylphosphonate; Galactose oligosaccharide; Methyl beta-D-galactoside; (E)-4-(Trimethylammonio)but-2-enoate; Octopine; Ciprofloxacin; Melibiose; Deoxyinosine; Vitamin B12; Fe(III)hydroxamate; Fe(III)dicitrate; Fe-enterobactin; Molybdate; Norfloxacin; Capsular polysaccharide; Lipo-oligosaccharide; Teichoic acid; Hemine; Sparfloxacin; Moxifloxacin; Polymyxin B; Colistin sulfate; Fe2+; Fe3+; Alkanesulfonate; Coelichelin; AI-2; Mannopine; Nickel(2+); N-Formyl-4-amino-5-aminomethyl-2-methylpyrimidine; alpha-1,5-L-Arabinobiose; alpha-1,5-L-Arabinotriose; alpha-1,5-L-Arabinotetraose; Aldotetraouronic acid; Tungstate; D-Galactofuranose; S-Methyl-L-cysteine; Maltotetraose
